Cardiolipin Biosynthesis CL(15:0/18:1(11Z)/18:1(11Z)/18:3(9Z,12Z,15Z)) (SMP0098061, PW099084)

Organism: Drosophila melanogaster
Category: Metabolite Pathway / Metabolic

Summary
Cardiolipin (CL) is an important component of the inner mitochondrial membrane where it constitutes about 20% of the total lipid composition. It is essential for the optimal function of numerous enzymes that are involved in mitochondrial energy metabolism (Wikipedia). Cardiolipin biosynthesis occurs mainly in the mitochondria, but there also exists an alternative synthesis route for CDP-diacylglycerol that takes place in the endoplasmic reticulum. This second route may supplement this pathway. All membrane-localized enzymes are coloured dark green in the image. First, dihydroxyacetone phosphate (or glycerone phosphate) from glycolysis is used by the cytosolic enzyme glycerol-3-phosphate dehydrogenase [NAD(+)] to synthesize sn-glycerol 3-phosphate. Second, the mitochondrial outer membrane enzyme glycerol-3-phosphate acyltransferase esterifies an acyl-group to the sn-1 position of sn-glycerol 3-phosphate to form 1-acyl-sn-glycerol 3-phosphate (lysophosphatidic acid or LPA). Third, the enzyme 1-acyl-sn-glycerol-3-phosphate acyltransferase converts LPA into phosphatidic acid (PA or 1,2-diacyl-sn-glycerol 3-phosphate) by esterifying an acyl-group to the sn-2 position of the glycerol backbone. PA is then transferred to the inner mitochondrial membrane to continue cardiolipin synthesis. Fourth, magnesium-dependent phosphatidate cytidylyltransferase catalyzes the conversion of PA into CDP-diacylglycerol. Fifth, CDP-diacylglycerol--glycerol-3-phosphate 3-phosphatidyltransferase synthesizes phosphatidylglycerophosphate (PGP). Sixth, phosphatidylglycerophosphatase and protein-tyrosine phosphatase dephosphorylates PGP to form phosphatidylglycerol (PG). Last, cardiolipin synthase catalyzes the synthesis of cardiolipin by transferring a phosphatidyl group from a second CDP-diacylglycerol to PG. It requires a divalent metal cation cofactor.

Reactions and transport
1. NADH + Dihydroxyacetone phosphate + Hydrogen Ion => NAD + Glycerol 3-phosphate; enzyme: Glycerol-3-phosphate dehydrogenase [NAD(+)], cytoplasmic (Gpdh)
2. Pentadecanoyl-CoA + Glycerol 3-phosphate => Coenzyme A + LPA(15:0/0:0); enzyme: BcDNA.GH07066 (mino)
3. LPA(15:0/0:0) + cis-Vaccenoyl-CoA => Coenzyme A + PA(15:0/18:1(11Z)); enzyme: 1-acyl-sn-glycerol-3-phosphate acyltransferase (Agpat1)
4. Transport: PA(15:0/18:1(11Z)) [Mitochondrial Outer Membrane] => PA(15:0/18:1(11Z)) [Mitochondrial Inner Membrane]
5. Cytidine triphosphate + PA(15:0/18:1(11Z)) => Pyrophosphate + CDP-DG(15:0/18:1(11Z)); enzyme: Phosphatidate cytidylyltransferase (CdsA-RA); EC 2.7.7.41
6. Glycerol 3-phosphate + CDP-DG(15:0/18:1(11Z)) => Cytidine monophosphate + PGP(15:0/18:1(11Z)); enzyme: CDP-diacylglycerol--glycerol-3-phosphate 3-phosphatidyltransferase (PL D); EC 2.7.8.5
7. Water + PGP(15:0/18:1(11Z)) => PG(15:0/18:1(11Z)) + Phosphate; enzyme: Phosphatidylglycerophosphatase and protein-tyrosine phosphatase 1 (PTPMT1)
8. PG(15:0/18:1(11Z)) + CDP-DG(18:1(11Z)/18:3(9Z,12Z,15Z)) => Cytidine monophosphate + CL(15:0/18:1(11Z)/18:1(11Z)/18:3(9Z,12Z,15Z)); enzyme: Probable cardiolipin synthase (CMP-forming) (CLS)

Linked pathways
Glycolysis via Dihydroxyacetone phosphate

Proteins
Phosphatidate cytidylyltransferase (CdsA-RA, B6IDT4); BcDNA.GH07066 (mino, Q9Y137); 1-acyl-sn-glycerol-3-phosphate acyltransferase (Agpat1, Q9VYJ4); Glycerol-3-phosphate dehydrogenase [NAD(+)], cytoplasmic (Gpdh, Q9VML0); CDP-diacylglycerol--glycerol-3-phosphate 3-phosphatidyltransferase (PL D, Q9VE36); Phosphatidylglycerophosphatase and protein-tyrosine phosphatase 1 (PTPMT1, Q9VCI6); Probable cardiolipin synthase (CMP-forming) (CLS, Q9VBN4)

Metabolites
CDP-DG(15:0/18:1(11Z)); CDP-DG(18:1(11Z)/18:3(9Z,12Z,15Z)); CL(15:0/18:1(11Z)/18:1(11Z)/18:3(9Z,12Z,15Z)); Coenzyme A; Cytidine monophosphate; Cytidine triphosphate; Dihydroxyacetone phosphate; Glycerol 3-phosphate; Hydrogen Ion; LPA(15:0/0:0); NAD; NADH; PA(15:0/18:1(11Z)); PG(15:0/18:1(11Z)); PGP(15:0/18:1(11Z)); Pentadecanoyl-CoA; Phosphate; Pyrophosphate; Water; cis-Vaccenoyl-CoA

References
PMID 21676256, PMID 22409430, PMID 21985965, PMID 10731132, PMID 12537568, PMID 12537572